One subsystem of AGORA2 Salmonella enterica subsp enterica serovar Paratyphi A str ATCC 9150, a genome-scale metabolic model of Salmonella enterica subsp enterica serovar Paratyphi A str ATCC 9150, version 2.01: 3 reactions and 1 gene.

reaction | equation | compartment | EC | gene rule | PMID
3-fluorocyclohexadiene-cis,cis-1,2-diol-1-carboxylate:NAD+oxidoreductase (decarboxylating) | 3-Fluorocyclohexadiene-cis,cis-1,2-diol-1-carboxylate + NAD+ => 3-Fluorocatechol + CO2 + NADH | cytosol | - | WP_001112172.1 | -
4-fluorocyclohexadiene-cis,cis-1,2-diol-1-carboxylate:NAD+oxidoreductase (decarboxylating) | 4-Fluorocyclohexadiene-cis,cis-1,2-diol-1-carboxylate + NAD+ <=> 4-Fluorocatechol + CO2 + NADH | cytosol | - | WP_001112172.1 | -
5-Fluorocyclohexadiene-cis,cis-1,2-diol-1-carboxylate:NAD+oxidoreductase (decarboxylating) | 5-Fluorocyclohexadiene-cis,cis-1,2-diol-1-carboxylate + NAD+ <=> 4-Fluorocatechol + CO2 + NADH | cytosol | - | WP_001112172.1 | -

Subsystem: Fluorobenzoate degradation